iCTH665 (maranasgroup/iCTH669): Histidine metabolism
Organism: an organism or community that the file does not name
14 reactions and 15 genes.
The model file names no subsystems; reactions are grouped by the subsystem or pathway that their identifiers have in BiGG, VMH, KEGG or MetaCyc, so a group may be only a fragment of its pathway.

- ATP_c + ribose 5 phosphate c -> AMP_c + 5-Phospho-alpha-D-ribose 1-diphosphate in the cytosol. Phosphoribosylpyrophosphate synthetase (EC 2.7.6.1), encoded by GenBank_ribose__phosphate_pyrophosphokinase_Clo1313_0218.
- ATP_c + 5-Phospho-alpha-D-ribose 1-diphosphate -> PPi_c + Phosphoribosyl ATP c in the cytosol. ATP phosphoribosyltransferase (EC 2.4.2.17), encoded by GenBank_histidyl__tRNA_synthetase_2_Clo1313_0421 or GenBank_ATP_phosphoribosyltransferase_Clo1313_0422.
- H2O_c + Phosphoribosyl ATP c -> 2 H plus c + PPi_c + Phosphoribosyl AMP c in the cytosol. Phosphoribosyl-ATP pyrophosphatase (EC 3.6.1.31), encoded by GenBank_phosphoribosyl__ATP_diphosphatase_Clo1313_0430.
- H plus c + L Histidine c -> CO2_c + Histamine_c in the cytosol. Histidine decarboxylase (EC 4.1.1.22, 4.1.1.28), encoded by GenBank_Pyridoxal__dependent_decarboxylase_Clo1313_0579.
- H2O_c + Phosphoribosyl AMP c -> phosphoribosylformiminoaicar phosphate c in the cytosol. Phosphoribosyl-AMP cyclohydrolase (EC 3.5.4.19), encoded by GenBank_phosphoribosyl__ATP_diphosphatase_Clo1313_0430.
- phosphoribosylformiminoaicar phosphate c -> phosphoribulosylformimino AICAR phosphate c in the cytosol. 1-(5-phosphoribosyl)-5-[(5-phosphoribosylamino)methylideneamino)imidazole-4-carboxamide isomerase (EC 5.3.1.16), encoded by GenBank_phosphoribosylformimino__5__aminoimidazole_carboxamide_ribotide_isomerase_Clo1313_0428.
- L Glutamine c + phosphoribulosylformimino AICAR phosphate c -> AICAR_c + D erythro imidazol glycerol phosphate c + L Glutamate c + H plus c in the cytosol. Imidazole-glycerol-3-phosphate synthase (EC 2.4.2.-, 4.1.3.-), encoded by GenBank_imidazole_glycerol_phosphate_synthase,_glutamine_amidotransferase_subunit_Clo1313_0427 or GenBank_imidazoleglycerol_phosphate_synthase,_cyclase_subunit_Clo1313_0429.
- D erythro imidazol glycerol phosphate c -> H2O_c + imidazole acetol phosphate c in the cytosol. Imidazoleglycerol-phosphate dehydratase (EC 4.2.1.19), encoded by GenBank_Imidazoleglycerol__phosphate_dehydratase_Clo1313_0425.
- L-Histidinal + H2O_c + NAD_c -> 2 H plus c + L Histidine c + NADH_c in the cytosol. L-histidinal:NAD+ oxidoreductase (EC 1.1.1.23), encoded by GenBank_histidinol_dehydrogenase_Clo1313_0423.
- L Carnosine c + H2O_c <-> beta Alanine c + L Histidine c in the cytosol. Nalpha-(beta-alanyl)-L-histidine hydrolase (EC 3.4.13.3, 3.4.13.20), encoded by GenBank_aminoacyl__histidine_dipeptidase_Clo1313_0700.
- H2O_c + L histidinol phosphate c -> L Histidinol c + Phosphate_c in the cytosol. Histidinol-phosphatase (EC 3.1.3.15), encoded by GenBank_histidinol_phosphate_phosphatase_HisJ_family_Clo1313_1499.
- L Histidinol c + NAD_c -> L-Histidinal + H plus c + NADH_c in the cytosol. L-Histidinol:NAD+ oxidoreductase (EC 1.1.1.23), encoded by GenBank_histidinol_dehydrogenase_Clo1313_0423.
- H2O_c + Imidazole acetaldehyde c + NAD_c -> 2 H plus c + 4 Imidazoleacetate c + NADH_c in the cytosol. Imidazole acetaldeyde dehydrogenase (EC 1.2.1.3), encoded by GenBank_Aldehyde_Dehydrogenase_Clo1313_2911.
- L Glutamate c + imidazole acetol phosphate c -> 2 Oxoglutarate c + L histidinol phosphate c in the cytosol. Histidinol-phosphate transaminase (EC 2.6.1.9), encoded by GenBank_histidinol__phosphate_aminotransferase_Clo1313_0424 or GenBank_histidinol__phosphate_aminotransferase_Clo1313_1619.